One subsystem of target_model_Cluster05_otherks_nrps_t1pks (kaist-sbml/gem), a genome-scale metabolic model of an organism or community that the file does not name: 228 reactions and 83 genes (part 1 of 3).

reaction | equation | compartment | EC | gene rule | PMID
3-oxoacyl-[acyl-carrier-protein] reductase (n-C4:0) | NADPH + H+ + Acetoacetyl-ACP ⇌ NADP+ + (3R)-3-Hydroxyacyl-[acyl-carrier protein] | cytoplasm | 1.1.1.100 | SAP1_RS18925 or SAP1_RS36100 or SAP1_RS10165 or SAP1_RS31685 or SAP1_RS33310 or SAP1_RS34140 or SAP1_RS18390 or SAP1_RS31985 or SAP1_RS34650 or SAP1_RS12505 or SAP1_RS18925 or SAP1_RS36100 or SAP1_RS32025 or SAP1_RS10165 or SAP1_RS13080 or SAP1_RS33310 or SAP1_RS34140 or SAP1_RS30350 or SAP1_RS12505 or SAP1_RS33175 or SAP1_RS37075 or SAP1_RS05195 or SAP1_RS10165 | -
3-oxoacyl-[acyl-carrier-protein] synthase (n-C5:0) | H+ + Propionyl-ACP (n-C3:0ACP) + Malonyl-[acyl-carrier protein] → 3-Oxopentanoyl-[acyl-carrier protein] + acyl carrier protein + CO2 | cytoplasm | - | SAP1_RS14805 or SAP1_RS12450 or SAP1_RS29905 or SAP1_RS18985 or SAP1_RS15360 or SAP1_RS12025 or SAP1_RS14805 or SAP1_RS14810 or SAP1_RS18960 or SAP1_RS12450 or SAP1_RS29905 or SAP1_RS18985 or SAP1_RS12445 or SAP1_RS15360 or SAP1_RS12025 or SAP1_RS00960 | -
3-oxoacyl-[acyl-carrier-protein] reductase (n-C5:0) | NADPH + H+ + 3-Oxopentanoyl-[acyl-carrier protein] ⇌ NADP+ + (R)-3-Hydroxypentanoyl-[acyl-carrier protein] | cytoplasm | - | SAP1_RS18925 or SAP1_RS36100 or SAP1_RS10165 or SAP1_RS31685 or SAP1_RS33310 or SAP1_RS34140 or SAP1_RS18390 or SAP1_RS31985 or SAP1_RS34650 or SAP1_RS12505 or SAP1_RS18925 or SAP1_RS36100 or SAP1_RS32025 or SAP1_RS10165 or SAP1_RS13080 or SAP1_RS33310 or SAP1_RS34140 or SAP1_RS30350 or SAP1_RS12505 or SAP1_RS33175 or SAP1_RS37075 or SAP1_RS05195 or SAP1_RS10165 | -
3-hydroxyacyl-[acyl-carrier-protein] dehydratase (n-C5:0) | (R)-3-Hydroxypentanoyl-[acyl-carrier protein] → trans-pent-2-enoyl-[acyl-carrier protein] + H2O | cytoplasm | - | - | -
enoyl-[acyl-carrier-protein] reductase (NADH) (n-C5:0) | trans-pent-2-enoyl-[acyl-carrier protein] + H+ + NADH → Pentanoyl-ACP (n-C5:0ACP) + NAD+ | cytoplasm | - | SAP1_RS12040 or SAP1_RS33315 | -
3-oxoacyl-[acyl-carrier-protein] synthase (n-C7:0) | Pentanoyl-ACP (n-C5:0ACP) + H+ + Malonyl-[acyl-carrier protein] → acyl carrier protein + 3-Oxoheptanoyl-[acyl-carrier protein] + CO2 | cytoplasm | - | SAP1_RS14805 or SAP1_RS12450 or SAP1_RS29905 or SAP1_RS18985 or SAP1_RS15360 or SAP1_RS12025 or SAP1_RS14805 or SAP1_RS14810 or SAP1_RS18960 or SAP1_RS12450 or SAP1_RS29905 or SAP1_RS18985 or SAP1_RS12445 or SAP1_RS15360 or SAP1_RS12025 or SAP1_RS00960 | -
3-oxoacyl-[acyl-carrier-protein] reductase (n-C7:0) | NADPH + H+ + 3-Oxoheptanoyl-[acyl-carrier protein] ⇌ (R)-3-Hydroxyheptanoyl-[acyl-carrier protein] + NADP+ | cytoplasm | - | SAP1_RS18925 or SAP1_RS36100 or SAP1_RS10165 or SAP1_RS31685 or SAP1_RS33310 or SAP1_RS34140 or SAP1_RS18390 or SAP1_RS31985 or SAP1_RS34650 or SAP1_RS12505 or SAP1_RS18925 or SAP1_RS36100 or SAP1_RS32025 or SAP1_RS10165 or SAP1_RS13080 or SAP1_RS33310 or SAP1_RS34140 or SAP1_RS30350 or SAP1_RS12505 or SAP1_RS33175 or SAP1_RS37075 or SAP1_RS05195 or SAP1_RS10165 | -
3-hydroxyacyl-[acyl-carrier-protein] dehydratase (n-C7:0) | (R)-3-Hydroxyheptanoyl-[acyl-carrier protein] → H2O + trans-hep-2-enoyl-[acyl-carrier protein] | cytoplasm | - | - | -
enoyl-[acyl-carrier-protein] reductase (NADH) (n-C7:0) | NADH + trans-hep-2-enoyl-[acyl-carrier protein] + H+ → NAD+ + Heptanoyl-ACP (n-C7:0ACP) | cytoplasm | - | SAP1_RS12040 or SAP1_RS33315 | -
3-oxoacyl-[acyl-carrier-protein] synthase (n-C9:0) | Heptanoyl-ACP (n-C7:0ACP) + Malonyl-[acyl-carrier protein] + H+ → acyl carrier protein + 3-Oxononanoyl-[acyl-carrier protein] + CO2 | cytoplasm | - | SAP1_RS14805 or SAP1_RS12450 or SAP1_RS29905 or SAP1_RS18985 or SAP1_RS15360 or SAP1_RS12025 or SAP1_RS14805 or SAP1_RS14810 or SAP1_RS18960 or SAP1_RS12450 or SAP1_RS29905 or SAP1_RS18985 or SAP1_RS12445 or SAP1_RS15360 or SAP1_RS12025 or SAP1_RS00960 | -
3-oxoacyl-[acyl-carrier-protein] reductase (n-C9:0) | NADPH + H+ + 3-Oxononanoyl-[acyl-carrier protein] ⇌ NADP+ + (R)-3-Hydroxynonanoyl-[acyl-carrier protein] | cytoplasm | - | SAP1_RS18925 or SAP1_RS36100 or SAP1_RS10165 or SAP1_RS31685 or SAP1_RS33310 or SAP1_RS34140 or SAP1_RS18390 or SAP1_RS31985 or SAP1_RS34650 or SAP1_RS12505 or SAP1_RS18925 or SAP1_RS36100 or SAP1_RS32025 or SAP1_RS10165 or SAP1_RS13080 or SAP1_RS33310 or SAP1_RS34140 or SAP1_RS30350 or SAP1_RS12505 or SAP1_RS33175 or SAP1_RS37075 or SAP1_RS05195 or SAP1_RS10165 | -
3-hydroxyacyl-[acyl-carrier-protein] dehydratase (n-C9:0) | (R)-3-Hydroxynonanoyl-[acyl-carrier protein] → H2O + trans-non-2-enoyl-[acyl-carrier protein] | cytoplasm | - | - | -
enoyl-[acyl-carrier-protein] reductase (NADH) (n-C9:0) | NADH + trans-non-2-enoyl-[acyl-carrier protein] + H+ → Nonanoyl-ACP (n-C9:0ACP) + NAD+ | cytoplasm | - | SAP1_RS12040 or SAP1_RS33315 | -
3-oxoacyl-[acyl-carrier-protein] synthase (n-C11:0) | H+ + Malonyl-[acyl-carrier protein] + Nonanoyl-ACP (n-C9:0ACP) → 3-Oxoundecanoyl-[acyl-carrier protein] + acyl carrier protein + CO2 | cytoplasm | - | SAP1_RS14805 or SAP1_RS12450 or SAP1_RS29905 or SAP1_RS18985 or SAP1_RS15360 or SAP1_RS12025 or SAP1_RS14805 or SAP1_RS14810 or SAP1_RS18960 or SAP1_RS12450 or SAP1_RS29905 or SAP1_RS18985 or SAP1_RS12445 or SAP1_RS15360 or SAP1_RS12025 or SAP1_RS00960 | -
3-oxoacyl-[acyl-carrier-protein] reductase (n-C11:0) | NADPH + H+ + 3-Oxoundecanoyl-[acyl-carrier protein] ⇌ (R)-3-Hydroxyundecanoyl-[acyl-carrier protein] + NADP+ | cytoplasm | - | SAP1_RS18925 or SAP1_RS36100 or SAP1_RS10165 or SAP1_RS31685 or SAP1_RS33310 or SAP1_RS34140 or SAP1_RS18390 or SAP1_RS31985 or SAP1_RS34650 or SAP1_RS12505 or SAP1_RS18925 or SAP1_RS36100 or SAP1_RS32025 or SAP1_RS10165 or SAP1_RS13080 or SAP1_RS33310 or SAP1_RS34140 or SAP1_RS30350 or SAP1_RS12505 or SAP1_RS33175 or SAP1_RS37075 or SAP1_RS05195 or SAP1_RS10165 | -
3-hydroxyacyl-[acyl-carrier-protein] dehydratase (n-C11:0) | (R)-3-Hydroxyundecanoyl-[acyl-carrier protein] → H2O + trans-undec-2-enoyl-[acyl-carrier protein] | cytoplasm | - | - | -
enoyl-[acyl-carrier-protein] reductase (NADH) (n-C11:0) | NADH + trans-undec-2-enoyl-[acyl-carrier protein] + H+ → NAD+ + Undecanoyl-ACP (n-C11:0ACP) | cytoplasm | - | SAP1_RS12040 or SAP1_RS33315 | -
3-oxoacyl-[acyl-carrier-protein] synthase (n-C13:0) | Undecanoyl-ACP (n-C11:0ACP) + H+ + Malonyl-[acyl-carrier protein] → CO2 + acyl carrier protein + 3-Oxotridecanoyl-[acyl-carrier protein] | cytoplasm | - | SAP1_RS14805 or SAP1_RS12450 or SAP1_RS29905 or SAP1_RS18985 or SAP1_RS15360 or SAP1_RS12025 or SAP1_RS14805 or SAP1_RS14810 or SAP1_RS18960 or SAP1_RS12450 or SAP1_RS29905 or SAP1_RS18985 or SAP1_RS12445 or SAP1_RS15360 or SAP1_RS12025 or SAP1_RS00960 | -
3-oxoacyl-[acyl-carrier-protein] reductase (n-C13:0) | 3-Oxotridecanoyl-[acyl-carrier protein] + NADPH + H+ ⇌ (R)-3-Hydroxytridecanoyl-[acyl-carrier protein] + NADP+ | cytoplasm | - | SAP1_RS18925 or SAP1_RS36100 or SAP1_RS10165 or SAP1_RS31685 or SAP1_RS33310 or SAP1_RS34140 or SAP1_RS18390 or SAP1_RS31985 or SAP1_RS34650 or SAP1_RS12505 or SAP1_RS18925 or SAP1_RS36100 or SAP1_RS32025 or SAP1_RS10165 or SAP1_RS13080 or SAP1_RS33310 or SAP1_RS34140 or SAP1_RS30350 or SAP1_RS12505 or SAP1_RS33175 or SAP1_RS37075 or SAP1_RS05195 or SAP1_RS10165 | -
3-hydroxyacyl-[acyl-carrier-protein] dehydratase (n-C13:0) | (R)-3-Hydroxytridecanoyl-[acyl-carrier protein] → H2O + trans-tridec-2-enoyl-[acyl-carrier protein] | cytoplasm | - | - | -
enoyl-[acyl-carrier-protein] reductase (NADH) (n-C13:0) | NADH + trans-tridec-2-enoyl-[acyl-carrier protein] + H+ → NAD+ + Tridecanoyl-ACP (n-C13:0ACP) | cytoplasm | - | SAP1_RS12040 or SAP1_RS33315 | -
3-oxoacyl-[acyl-carrier-protein] synthase (n-C15:0) | H+ + Malonyl-[acyl-carrier protein] + Tridecanoyl-ACP (n-C13:0ACP) → 3-Oxopentadecanoyl-[acyl-carrier protein] + acyl carrier protein + CO2 | cytoplasm | - | SAP1_RS14805 or SAP1_RS12450 or SAP1_RS29905 or SAP1_RS18985 or SAP1_RS15360 or SAP1_RS12025 or SAP1_RS14805 or SAP1_RS14810 or SAP1_RS18960 or SAP1_RS12450 or SAP1_RS29905 or SAP1_RS18985 or SAP1_RS12445 or SAP1_RS15360 or SAP1_RS12025 or SAP1_RS00960 | -
3-oxoacyl-[acyl-carrier-protein] reductase (n-C15:0) | 3-Oxopentadecanoyl-[acyl-carrier protein] + H+ + NADPH ⇌ NADP+ + (R)-3-Hydroxypentadecanoyl-[acyl-carrier protein] | cytoplasm | - | SAP1_RS18925 or SAP1_RS36100 or SAP1_RS10165 or SAP1_RS31685 or SAP1_RS33310 or SAP1_RS34140 or SAP1_RS18390 or SAP1_RS31985 or SAP1_RS34650 or SAP1_RS12505 or SAP1_RS18925 or SAP1_RS36100 or SAP1_RS32025 or SAP1_RS10165 or SAP1_RS13080 or SAP1_RS33310 or SAP1_RS34140 or SAP1_RS30350 or SAP1_RS12505 or SAP1_RS33175 or SAP1_RS37075 or SAP1_RS05195 or SAP1_RS10165 | -
3-hydroxyacyl-[acyl-carrier-protein] dehydratase (n-C15:0) | (R)-3-Hydroxypentadecanoyl-[acyl-carrier protein] → H2O + trans-pentadec-2-enoyl-[acyl-carrier protein] | cytoplasm | - | - | -
enoyl-[acyl-carrier-protein] reductase (NADH) (n-C15:0) | H+ + trans-pentadec-2-enoyl-[acyl-carrier protein] + NADH → NAD+ + Pentadecanoyl-ACP (n-C15:0ACP) | cytoplasm | - | SAP1_RS12040 or SAP1_RS33315 | -
3-oxoacyl-[acyl-carrier-protein] synthase (n-C17:0) | H+ + Pentadecanoyl-ACP (n-C15:0ACP) + Malonyl-[acyl-carrier protein] → acyl carrier protein + 3-Oxoheptadecanoyl-[acyl-carrier protein] + CO2 | cytoplasm | - | SAP1_RS14805 or SAP1_RS12450 or SAP1_RS29905 or SAP1_RS18985 or SAP1_RS15360 or SAP1_RS12025 or SAP1_RS14805 or SAP1_RS14810 or SAP1_RS18960 or SAP1_RS12450 or SAP1_RS29905 or SAP1_RS18985 or SAP1_RS12445 or SAP1_RS15360 or SAP1_RS12025 or SAP1_RS00960 | -
3-oxoacyl-[acyl-carrier-protein] reductase (n-C17:0) | NADPH + 3-Oxoheptadecanoyl-[acyl-carrier protein] + H+ ⇌ NADP+ + (R)-3-Hydroxyheptadecanoyl-[acyl-carrier protein] | cytoplasm | - | SAP1_RS18925 or SAP1_RS36100 or SAP1_RS10165 or SAP1_RS31685 or SAP1_RS33310 or SAP1_RS34140 or SAP1_RS18390 or SAP1_RS31985 or SAP1_RS34650 or SAP1_RS12505 or SAP1_RS18925 or SAP1_RS36100 or SAP1_RS32025 or SAP1_RS10165 or SAP1_RS13080 or SAP1_RS33310 or SAP1_RS34140 or SAP1_RS30350 or SAP1_RS12505 or SAP1_RS33175 or SAP1_RS37075 or SAP1_RS05195 or SAP1_RS10165 | -
enoyl-[acyl-carrier-protein] reductase (NADPH) (n-C15:0) | trans-pentadec-2-enoyl-[acyl-carrier protein] + NADPH + H+ → NADP+ + Pentadecanoyl-ACP (n-C15:0ACP) | cytoplasm | - | SAP1_RS12040 or SAP1_RS33315 | -
enoyl-[acyl-carrier-protein] reductase (NADPH) (n-C13:0) | NADPH + trans-tridec-2-enoyl-[acyl-carrier protein] + H+ → NADP+ + Tridecanoyl-ACP (n-C13:0ACP) | cytoplasm | - | SAP1_RS12040 or SAP1_RS33315 | -
enoyl-[acyl-carrier-protein] reductase (NADPH) (n-C11:0) | NADPH + H+ + trans-undec-2-enoyl-[acyl-carrier protein] → Undecanoyl-ACP (n-C11:0ACP) + NADP+ | cytoplasm | - | SAP1_RS12040 or SAP1_RS33315 | -
enoyl-[acyl-carrier-protein] reductase (NADPH) (n-C9:0) | NADPH + trans-non-2-enoyl-[acyl-carrier protein] + H+ → Nonanoyl-ACP (n-C9:0ACP) + NADP+ | cytoplasm | - | SAP1_RS12040 or SAP1_RS33315 | -
enoyl-[acyl-carrier-protein] reductase (NADPH) (n-C7:0) | NADPH + H+ + trans-hep-2-enoyl-[acyl-carrier protein] → NADP+ + Heptanoyl-ACP (n-C7:0ACP) | cytoplasm | - | SAP1_RS12040 or SAP1_RS33315 | -
enoyl-[acyl-carrier-protein] reductase (NADPH) (n-C5:0) | NADPH + trans-pent-2-enoyl-[acyl-carrier protein] + H+ → NADP+ + Pentanoyl-ACP (n-C5:0ACP) | cytoplasm | - | SAP1_RS12040 or SAP1_RS33315 | -
3-oxoacyl-[acyl-carrier-protein] synthase (ante-iso-C7:0) | Ante-isovaleryl-ACP (ante-iso-C5:0ACP) + H+ + Malonyl-[acyl-carrier protein] → acyl carrier protein + CO2 + 3-Oxoante-isoheptanoyl-[acyl-carrier protein] | cytoplasm | - | SAP1_RS14805 or SAP1_RS12450 or SAP1_RS29905 or SAP1_RS18985 or SAP1_RS15360 or SAP1_RS12025 or SAP1_RS14805 or SAP1_RS14810 or SAP1_RS18960 or SAP1_RS12450 or SAP1_RS29905 or SAP1_RS18985 or SAP1_RS12445 or SAP1_RS15360 or SAP1_RS12025 or SAP1_RS00960 | -
3-oxoacyl-[acyl-carrier-protein] reductase (ante-iso-C7:0) | NADPH + H+ + 3-Oxoante-isoheptanoyl-[acyl-carrier protein] ⇌ NADP+ + (R)-3-Hydroxyante-isoheptanoyl-[acyl-carrier protein] | cytoplasm | - | SAP1_RS18925 or SAP1_RS36100 or SAP1_RS10165 or SAP1_RS31685 or SAP1_RS33310 or SAP1_RS34140 or SAP1_RS18390 or SAP1_RS31985 or SAP1_RS34650 or SAP1_RS12505 or SAP1_RS18925 or SAP1_RS36100 or SAP1_RS32025 or SAP1_RS10165 or SAP1_RS13080 or SAP1_RS33310 or SAP1_RS34140 or SAP1_RS30350 or SAP1_RS12505 or SAP1_RS33175 or SAP1_RS37075 or SAP1_RS05195 or SAP1_RS10165 | -
3-hydroxyacyl-[acyl-carrier-protein] dehydratase (ante-iso-C7:0) | (R)-3-Hydroxyante-isoheptanoyl-[acyl-carrier protein] → trans-ante-isohep-2-enoyl-[acyl-carrier protein] + H2O | cytoplasm | - | - | -
enoyl-[acyl-carrier-protein] reductase (NADH) (ante-iso-C7:0) | NADH + H+ + trans-ante-isohep-2-enoyl-[acyl-carrier protein] → NAD+ + Ante-isoheptanoyl-ACP (ante-iso-C7:0ACP) | cytoplasm | - | SAP1_RS12040 or SAP1_RS33315 | -
3-oxoacyl-[acyl-carrier-protein] synthase (ante-iso-C9:0) | H+ + Malonyl-[acyl-carrier protein] + Ante-isoheptanoyl-ACP (ante-iso-C7:0ACP) → acyl carrier protein + 3-Oxoante-isononanoyl-[acyl-carrier protein] + CO2 | cytoplasm | - | SAP1_RS14805 or SAP1_RS12450 or SAP1_RS29905 or SAP1_RS18985 or SAP1_RS15360 or SAP1_RS12025 or SAP1_RS14805 or SAP1_RS14810 or SAP1_RS18960 or SAP1_RS12450 or SAP1_RS29905 or SAP1_RS18985 or SAP1_RS12445 or SAP1_RS15360 or SAP1_RS12025 or SAP1_RS00960 | -
3-oxoacyl-[acyl-carrier-protein] reductase (ante-iso-C9:0) | 3-Oxoante-isononanoyl-[acyl-carrier protein] + H+ + NADPH ⇌ NADP+ + (R)-3-Hydroxyante-isononanoyl-[acyl-carrier protein] | cytoplasm | - | SAP1_RS18925 or SAP1_RS36100 or SAP1_RS10165 or SAP1_RS31685 or SAP1_RS33310 or SAP1_RS34140 or SAP1_RS18390 or SAP1_RS31985 or SAP1_RS34650 or SAP1_RS12505 or SAP1_RS18925 or SAP1_RS36100 or SAP1_RS32025 or SAP1_RS10165 or SAP1_RS13080 or SAP1_RS33310 or SAP1_RS34140 or SAP1_RS30350 or SAP1_RS12505 or SAP1_RS33175 or SAP1_RS37075 or SAP1_RS05195 or SAP1_RS10165 | -
3-hydroxyacyl-[acyl-carrier-protein] dehydratase (ante-iso-C9:0) | (R)-3-Hydroxyante-isononanoyl-[acyl-carrier protein] → trans-ante-isonon-2-enoyl-[acyl-carrier protein] + H2O | cytoplasm | - | - | -
enoyl-[acyl-carrier-protein] reductase (NADH) (ante-iso-C9:0) | NADH + H+ + trans-ante-isonon-2-enoyl-[acyl-carrier protein] → Ante-isononanoyl-ACP (ante-iso-C9:0ACP) + NAD+ | cytoplasm | - | SAP1_RS12040 or SAP1_RS33315 | -
3-oxoacyl-[acyl-carrier-protein] synthase (ante-iso-C11:0) | Ante-isononanoyl-ACP (ante-iso-C9:0ACP) + H+ + Malonyl-[acyl-carrier protein] → acyl carrier protein + CO2 + 3-Oxoante-isoundecanoyl-[acyl-carrier protein] | cytoplasm | - | SAP1_RS14805 or SAP1_RS12450 or SAP1_RS29905 or SAP1_RS18985 or SAP1_RS15360 or SAP1_RS12025 or SAP1_RS14805 or SAP1_RS14810 or SAP1_RS18960 or SAP1_RS12450 or SAP1_RS29905 or SAP1_RS18985 or SAP1_RS12445 or SAP1_RS15360 or SAP1_RS12025 or SAP1_RS00960 | -
3-oxoacyl-[acyl-carrier-protein] reductase (ante-iso-C11:0) | H+ + 3-Oxoante-isoundecanoyl-[acyl-carrier protein] + NADPH ⇌ NADP+ + (R)-3-Hydroxyante-isoundecanoyl-[acyl-carrier protein] | cytoplasm | - | SAP1_RS18925 or SAP1_RS36100 or SAP1_RS10165 or SAP1_RS31685 or SAP1_RS33310 or SAP1_RS34140 or SAP1_RS18390 or SAP1_RS31985 or SAP1_RS34650 or SAP1_RS12505 or SAP1_RS18925 or SAP1_RS36100 or SAP1_RS32025 or SAP1_RS10165 or SAP1_RS13080 or SAP1_RS33310 or SAP1_RS34140 or SAP1_RS30350 or SAP1_RS12505 or SAP1_RS33175 or SAP1_RS37075 or SAP1_RS05195 or SAP1_RS10165 | -
3-hydroxyacyl-[acyl-carrier-protein] dehydratase (ante-iso-C11:0) | (R)-3-Hydroxyante-isoundecanoyl-[acyl-carrier protein] → H2O + trans-ante-isoundec-2-enoyl-[acyl-carrier protein] | cytoplasm | - | - | -
enoyl-[acyl-carrier-protein] reductase (NADH) (ante-iso-C11:0) | NADH + trans-ante-isoundec-2-enoyl-[acyl-carrier protein] + H+ → NAD+ + Ante-isoundecanoyl-ACP (ante-iso-C11:0ACP) | cytoplasm | - | SAP1_RS12040 or SAP1_RS33315 | -
3-oxoacyl-[acyl-carrier-protein] synthase (ante-iso-C13:0) | Ante-isoundecanoyl-ACP (ante-iso-C11:0ACP) + H+ + Malonyl-[acyl-carrier protein] → acyl carrier protein + 3-Oxoante-isotridecanoyl-[acyl-carrier protein] + CO2 | cytoplasm | - | SAP1_RS14805 or SAP1_RS12450 or SAP1_RS29905 or SAP1_RS18985 or SAP1_RS15360 or SAP1_RS12025 or SAP1_RS14805 or SAP1_RS14810 or SAP1_RS18960 or SAP1_RS12450 or SAP1_RS29905 or SAP1_RS18985 or SAP1_RS12445 or SAP1_RS15360 or SAP1_RS12025 or SAP1_RS00960 | -
3-oxoacyl-[acyl-carrier-protein] reductase (ante-iso-C13:0) | NADPH + H+ + 3-Oxoante-isotridecanoyl-[acyl-carrier protein] ⇌ NADP+ + (R)-3-Hydroxyante-isotridecanoyl-[acyl-carrier protein] | cytoplasm | - | SAP1_RS18925 or SAP1_RS36100 or SAP1_RS10165 or SAP1_RS31685 or SAP1_RS33310 or SAP1_RS34140 or SAP1_RS18390 or SAP1_RS31985 or SAP1_RS34650 or SAP1_RS12505 or SAP1_RS18925 or SAP1_RS36100 or SAP1_RS32025 or SAP1_RS10165 or SAP1_RS13080 or SAP1_RS33310 or SAP1_RS34140 or SAP1_RS30350 or SAP1_RS12505 or SAP1_RS33175 or SAP1_RS37075 or SAP1_RS05195 or SAP1_RS10165 | -
3-hydroxyacyl-[acyl-carrier-protein] dehydratase (ante-iso-C13:0) | (R)-3-Hydroxyante-isotridecanoyl-[acyl-carrier protein] → H2O + trans-ante-isotridec-2-enoyl-[acyl-carrier protein] | cytoplasm | - | - | -
enoyl-[acyl-carrier-protein] reductase (NADH) (ante-iso-C13:0) | H+ + trans-ante-isotridec-2-enoyl-[acyl-carrier protein] + NADH → Ante-isotridecanoyl-ACP (ante-iso-C13:0ACP) + NAD+ | cytoplasm | - | SAP1_RS12040 or SAP1_RS33315 | -
3-oxoacyl-[acyl-carrier-protein] synthase (ante-iso-C15:0) | Ante-isotridecanoyl-ACP (ante-iso-C13:0ACP) + H+ + Malonyl-[acyl-carrier protein] → acyl carrier protein + 3-Oxoante-isopentadecanoyl-[acyl-carrier protein] + CO2 | cytoplasm | - | SAP1_RS14805 or SAP1_RS12450 or SAP1_RS29905 or SAP1_RS18985 or SAP1_RS15360 or SAP1_RS12025 or SAP1_RS14805 or SAP1_RS14810 or SAP1_RS18960 or SAP1_RS12450 or SAP1_RS29905 or SAP1_RS18985 or SAP1_RS12445 or SAP1_RS15360 or SAP1_RS12025 or SAP1_RS00960 | -
3-oxoacyl-[acyl-carrier-protein] reductase (ante-iso-C15:0) | 3-Oxoante-isopentadecanoyl-[acyl-carrier protein] + H+ + NADPH ⇌ (R)-3-Hydroxyante-isopentadecanoyl-[acyl-carrier protein] + NADP+ | cytoplasm | - | SAP1_RS18925 or SAP1_RS36100 or SAP1_RS10165 or SAP1_RS31685 or SAP1_RS33310 or SAP1_RS34140 or SAP1_RS18390 or SAP1_RS31985 or SAP1_RS34650 or SAP1_RS12505 or SAP1_RS18925 or SAP1_RS36100 or SAP1_RS32025 or SAP1_RS10165 or SAP1_RS13080 or SAP1_RS33310 or SAP1_RS34140 or SAP1_RS30350 or SAP1_RS12505 or SAP1_RS33175 or SAP1_RS37075 or SAP1_RS05195 or SAP1_RS10165 | -
3-hydroxyacyl-[acyl-carrier-protein] dehydratase (ante-iso-C15:0) | (R)-3-Hydroxyante-isopentadecanoyl-[acyl-carrier protein] → trans-ante-isopentadec-2-enoyl-[acyl-carrier protein] + H2O | cytoplasm | - | - | -
enoyl-[acyl-carrier-protein] reductase (NADH) (ante-iso-C15:0) | NADH + H+ + trans-ante-isopentadec-2-enoyl-[acyl-carrier protein] → Ante-isopentadecanoyl-ACP (ante-iso-C15:0ACP) + NAD+ | cytoplasm | - | SAP1_RS12040 or SAP1_RS33315 | -
3-oxoacyl-[acyl-carrier-protein] synthase (ante-iso-C17:0) | Ante-isopentadecanoyl-ACP (ante-iso-C15:0ACP) + H+ + Malonyl-[acyl-carrier protein] → acyl carrier protein + 3-Oxoante-isoheptadecanoyl-[acyl-carrier protein] + CO2 | cytoplasm | - | SAP1_RS14805 or SAP1_RS12450 or SAP1_RS29905 or SAP1_RS18985 or SAP1_RS15360 or SAP1_RS12025 or SAP1_RS14805 or SAP1_RS14810 or SAP1_RS18960 or SAP1_RS12450 or SAP1_RS29905 or SAP1_RS18985 or SAP1_RS12445 or SAP1_RS15360 or SAP1_RS12025 or SAP1_RS00960 | -
3-oxoacyl-[acyl-carrier-protein] reductase (ante-iso-C17:0) | NADPH + 3-Oxoante-isoheptadecanoyl-[acyl-carrier protein] + H+ ⇌ (R)-3-Hydroxyante-isoheptadecanoyl-[acyl-carrier protein] + NADP+ | cytoplasm | - | SAP1_RS18925 or SAP1_RS36100 or SAP1_RS10165 or SAP1_RS31685 or SAP1_RS33310 or SAP1_RS34140 or SAP1_RS18390 or SAP1_RS31985 or SAP1_RS34650 or SAP1_RS12505 or SAP1_RS18925 or SAP1_RS36100 or SAP1_RS32025 or SAP1_RS10165 or SAP1_RS13080 or SAP1_RS33310 or SAP1_RS34140 or SAP1_RS30350 or SAP1_RS12505 or SAP1_RS33175 or SAP1_RS37075 or SAP1_RS05195 or SAP1_RS10165 | -
3-hydroxyacyl-[acyl-carrier-protein] dehydratase (ante-iso-C17:0) | (R)-3-Hydroxyante-isoheptadecanoyl-[acyl-carrier protein] → H2O + trans-ante-isoheptadec-2-enoyl-[acyl-carrier protein] | cytoplasm | - | - | -
enoyl-[acyl-carrier-protein] reductase (NADH) (ante-iso-C17:0) | trans-ante-isoheptadec-2-enoyl-[acyl-carrier protein] + NADH + H+ → Ante-isoheptadecanoyl-ACP (ante-iso-C17:0ACP) + NAD+ | cytoplasm | - | SAP1_RS12040 or SAP1_RS33315 | -
enoyl-[acyl-carrier-protein] reductase (NADPH) (ante-iso-C17:0) | NADPH + H+ + trans-ante-isoheptadec-2-enoyl-[acyl-carrier protein] → Ante-isoheptadecanoyl-ACP (ante-iso-C17:0ACP) + NADP+ | cytoplasm | - | SAP1_RS12040 or SAP1_RS33315 | -
enoyl-[acyl-carrier-protein] reductase (NADPH) (ante-iso-C15:0) | NADPH + H+ + trans-ante-isopentadec-2-enoyl-[acyl-carrier protein] → Ante-isopentadecanoyl-ACP (ante-iso-C15:0ACP) + NADP+ | cytoplasm | - | SAP1_RS12040 or SAP1_RS33315 | -
enoyl-[acyl-carrier-protein] reductase (NADPH) (ante-iso-C13:0) | trans-ante-isotridec-2-enoyl-[acyl-carrier protein] + NADPH + H+ → NADP+ + Ante-isotridecanoyl-ACP (ante-iso-C13:0ACP) | cytoplasm | - | SAP1_RS12040 or SAP1_RS33315 | -
enoyl-[acyl-carrier-protein] reductase (NADPH) (ante-iso-C11:0) | NADPH + H+ + trans-ante-isoundec-2-enoyl-[acyl-carrier protein] → NADP+ + Ante-isoundecanoyl-ACP (ante-iso-C11:0ACP) | cytoplasm | - | SAP1_RS12040 or SAP1_RS33315 | -
enoyl-[acyl-carrier-protein] reductase (NADPH) (ante-iso-C9:0) | H+ + trans-ante-isonon-2-enoyl-[acyl-carrier protein] + NADPH → NADP+ + Ante-isononanoyl-ACP (ante-iso-C9:0ACP) | cytoplasm | - | SAP1_RS12040 or SAP1_RS33315 | -
enoyl-[acyl-carrier-protein] reductase (NADPH) (ante-iso-C7:0) | NADPH + H+ + trans-ante-isohep-2-enoyl-[acyl-carrier protein] → NADP+ + Ante-isoheptanoyl-ACP (ante-iso-C7:0ACP) | cytoplasm | - | SAP1_RS12040 or SAP1_RS33315 | -
3-oxoacyl-[acyl-carrier-protein] synthase (iso-C6:0) | Isobutyryl-ACP (iso-C4:0ACP) + Malonyl-[acyl-carrier protein] + H+ → 3-Oxoisohexanoyl-[acyl-carrier protein] + CO2 + acyl carrier protein | cytoplasm | - | SAP1_RS14805 or SAP1_RS12450 or SAP1_RS29905 or SAP1_RS18985 or SAP1_RS15360 or SAP1_RS12025 or SAP1_RS14805 or SAP1_RS14810 or SAP1_RS18960 or SAP1_RS12450 or SAP1_RS29905 or SAP1_RS18985 or SAP1_RS12445 or SAP1_RS15360 or SAP1_RS12025 or SAP1_RS00960 | -
3-oxoacyl-[acyl-carrier-protein] reductase (iso-C6:0) | NADPH + H+ + 3-Oxoisohexanoyl-[acyl-carrier protein] ⇌ NADP+ + (R)-3-Hydroxyisohexanoyl-[acyl-carrier protein] | cytoplasm | - | SAP1_RS18925 or SAP1_RS36100 or SAP1_RS10165 or SAP1_RS31685 or SAP1_RS33310 or SAP1_RS34140 or SAP1_RS18390 or SAP1_RS31985 or SAP1_RS34650 or SAP1_RS12505 or SAP1_RS18925 or SAP1_RS36100 or SAP1_RS32025 or SAP1_RS10165 or SAP1_RS13080 or SAP1_RS33310 or SAP1_RS34140 or SAP1_RS30350 or SAP1_RS12505 or SAP1_RS33175 or SAP1_RS37075 or SAP1_RS05195 or SAP1_RS10165 | -
3-hydroxyacyl-[acyl-carrier-protein] dehydratase (iso-C6:0) | (R)-3-Hydroxyisohexanoyl-[acyl-carrier protein] → trans-isohex-2-enoyl-[acyl-carrier protein] + H2O | cytoplasm | - | - | -
enoyl-[acyl-carrier-protein] reductase (NADH) (iso-C6:0) | NADH + H+ + trans-isohex-2-enoyl-[acyl-carrier protein] → NAD+ + Isohexanoyl-ACP (iso-C6:0ACP) | cytoplasm | - | SAP1_RS12040 or SAP1_RS33315 | -
3-oxoacyl-[acyl-carrier-protein] synthase (iso-C8:0) | Isohexanoyl-ACP (iso-C6:0ACP) + H+ + Malonyl-[acyl-carrier protein] → 3-Oxoisooctanoyl-[acyl-carrier protein] + acyl carrier protein + CO2 | cytoplasm | - | SAP1_RS14805 or SAP1_RS12450 or SAP1_RS29905 or SAP1_RS18985 or SAP1_RS15360 or SAP1_RS12025 or SAP1_RS14805 or SAP1_RS14810 or SAP1_RS18960 or SAP1_RS12450 or SAP1_RS29905 or SAP1_RS18985 or SAP1_RS12445 or SAP1_RS15360 or SAP1_RS12025 or SAP1_RS00960 | -
3-oxoacyl-[acyl-carrier-protein] reductase (iso-C8:0) | NADPH + H+ + 3-Oxoisooctanoyl-[acyl-carrier protein] ⇌ NADP+ + (R)-3-Hydroxyisooctanoyl-[acyl-carrier protein] | cytoplasm | - | SAP1_RS18925 or SAP1_RS36100 or SAP1_RS10165 or SAP1_RS31685 or SAP1_RS33310 or SAP1_RS34140 or SAP1_RS18390 or SAP1_RS31985 or SAP1_RS34650 or SAP1_RS12505 or SAP1_RS18925 or SAP1_RS36100 or SAP1_RS32025 or SAP1_RS10165 or SAP1_RS13080 or SAP1_RS33310 or SAP1_RS34140 or SAP1_RS30350 or SAP1_RS12505 or SAP1_RS33175 or SAP1_RS37075 or SAP1_RS05195 or SAP1_RS10165 | -
3-hydroxyacyl-[acyl-carrier-protein] dehydratase (iso-C8:0) | (R)-3-Hydroxyisooctanoyl-[acyl-carrier protein] → trans-isooct-2-enoyl-[acyl-carrier protein] + H2O | cytoplasm | - | - | -
enoyl-[acyl-carrier-protein] reductase (NADH) (iso-C8:0) | NADH + H+ + trans-isooct-2-enoyl-[acyl-carrier protein] → NAD+ + Isooctanoyl-ACP (iso-C8:0ACP) | cytoplasm | - | SAP1_RS12040 or SAP1_RS33315 | -
3-oxoacyl-[acyl-carrier-protein] synthase (iso-C10:0) | Isooctanoyl-ACP (iso-C8:0ACP) + Malonyl-[acyl-carrier protein] + H+ → 3-Oxoisodecanoyl-[acyl-carrier protein] + CO2 + acyl carrier protein | cytoplasm | - | SAP1_RS14805 or SAP1_RS12450 or SAP1_RS29905 or SAP1_RS18985 or SAP1_RS15360 or SAP1_RS12025 or SAP1_RS14805 or SAP1_RS14810 or SAP1_RS18960 or SAP1_RS12450 or SAP1_RS29905 or SAP1_RS18985 or SAP1_RS12445 or SAP1_RS15360 or SAP1_RS12025 or SAP1_RS00960 | -
3-oxoacyl-[acyl-carrier-protein] reductase (iso-C10:0) | 3-Oxoisodecanoyl-[acyl-carrier protein] + H+ + NADPH ⇌ NADP+ + (R)-3-Hydroxyisodecanoyl-[acyl-carrier protein] | cytoplasm | - | SAP1_RS18925 or SAP1_RS36100 or SAP1_RS10165 or SAP1_RS31685 or SAP1_RS33310 or SAP1_RS34140 or SAP1_RS18390 or SAP1_RS31985 or SAP1_RS34650 or SAP1_RS12505 or SAP1_RS18925 or SAP1_RS36100 or SAP1_RS32025 or SAP1_RS10165 or SAP1_RS13080 or SAP1_RS33310 or SAP1_RS34140 or SAP1_RS30350 or SAP1_RS12505 or SAP1_RS33175 or SAP1_RS37075 or SAP1_RS05195 or SAP1_RS10165 | -
3-hydroxyacyl-[acyl-carrier-protein] dehydratase (iso-C10:0) | (R)-3-Hydroxyisodecanoyl-[acyl-carrier protein] → trans-isodec-2-enoyl-[acyl-carrier protein] + H2O | cytoplasm | - | - | -
enoyl-[acyl-carrier-protein] reductase (NADH) (iso-C10:0) | trans-isodec-2-enoyl-[acyl-carrier protein] + NADH + H+ → NAD+ + Isodecanoyl-ACP (iso-C10:0ACP) | cytoplasm | - | SAP1_RS12040 or SAP1_RS33315 | -
3-oxoacyl-[acyl-carrier-protein] synthase (iso-C12:0) | H+ + Malonyl-[acyl-carrier protein] + Isodecanoyl-ACP (iso-C10:0ACP) → 3-Oxoisododecanoyl-[acyl-carrier protein] + acyl carrier protein + CO2 | cytoplasm | - | SAP1_RS14805 or SAP1_RS12450 or SAP1_RS29905 or SAP1_RS18985 or SAP1_RS15360 or SAP1_RS12025 or SAP1_RS14805 or SAP1_RS14810 or SAP1_RS18960 or SAP1_RS12450 or SAP1_RS29905 or SAP1_RS18985 or SAP1_RS12445 or SAP1_RS15360 or SAP1_RS12025 or SAP1_RS00960 | -
3-oxoacyl-[acyl-carrier-protein] reductase (iso-C12:0) | 3-Oxoisododecanoyl-[acyl-carrier protein] + H+ + NADPH ⇌ NADP+ + (R)-3-Hydroxyisododecanoyl-[acyl-carrier protein] | cytoplasm | - | SAP1_RS18925 or SAP1_RS36100 or SAP1_RS10165 or SAP1_RS31685 or SAP1_RS33310 or SAP1_RS34140 or SAP1_RS18390 or SAP1_RS31985 or SAP1_RS34650 or SAP1_RS12505 or SAP1_RS18925 or SAP1_RS36100 or SAP1_RS32025 or SAP1_RS10165 or SAP1_RS13080 or SAP1_RS33310 or SAP1_RS34140 or SAP1_RS30350 or SAP1_RS12505 or SAP1_RS33175 or SAP1_RS37075 or SAP1_RS05195 or SAP1_RS10165 | -
3-hydroxyacyl-[acyl-carrier-protein] dehydratase (iso-C12:0) | (R)-3-Hydroxyisododecanoyl-[acyl-carrier protein] → H2O + trans-isododec-2-enoyl-[acyl-carrier protein] | cytoplasm | - | - | -
enoyl-[acyl-carrier-protein] reductase (NADH) (iso-C12:0) | NADH + H+ + trans-isododec-2-enoyl-[acyl-carrier protein] → Isododecanoyl-ACP (iso-C12:0ACP) + NAD+ | cytoplasm | - | SAP1_RS12040 or SAP1_RS33315 | -

Subsystem: Cell Envelope Biosynthesis